One subsystem of SRR9220159.asm1 (Gibbons-Lab/2021_microbiome_course_data), a genome-scale metabolic model of an organism or community that the file does not name: 7 reactions and 10 genes.
The model file names no subsystems; reactions are grouped by the subsystem or pathway that their identifiers have in BiGG, VMH, KEGG or MetaCyc, so a group may be only a fragment of its pathway.

- Crotonoyl-CoA + H+ + NADH => Butanoyl-CoA + NAD+ in the cytosol. Acyl-CoA dehydrogenase (butanoyl-CoA) (EC 1.3.1.44, 1.3.1.9, 1.3.99.2), encoded by k141_253_106.
- H+ + Trans-Hex-2-enoyl-CoA + NADH <=> Hexanoyl-CoA (n-C6:0CoA) + NAD+ in the cytosol. Acyl-CoA dehydrogenase (hexanoyl-CoA) (EC 1.3.1.44), encoded by k141_227_37 or k141_253_106.
- NAD+ + Octanoyl-CoA (n-C8:0CoA) <=> H+ + NADH + Trans-Oct-2-enoyl-CoA in the cytosol. Acyl-CoA dehydrogenase (octanoyl-CoA) (EC 1.3.99.3), encoded by k141_227_37 or k141_253_106.
- ATP + CoA + Tetradecanoate (n-C14:0) => AMP + Diphosphate + Tetradecanoyl-CoA (n-C14:0CoA) in the cytosol. Fatty acid  CoA ligase  tetradecanoate, encoded by k141_101_9 or k141_106_25 or k141_212_20 or k141_258_96 or k141_78_17.
- NAD+ + Tetradecanoyl-CoA (n-C14:0CoA) <=> H+ + NADH + Trans-Tetradec-2-enoyl-CoA in the cytosol. Acyl-CoA dehydrogenase (tetradecanoyl-CoA) (EC 1.3.99.3), encoded by k141_227_37 or k141_253_106.
- (S)-3-Hydroxybutanoyl-CoA <=> (R)-3-Hydroxybutyryl-CoA in the cytosol. 3 hydroxyacyl CoA dehydratase  3 hydroxybutanoyl CoA, encoded by k141_113_76 or k141_201_17.
- (R)-3-Hydroxybutyryl-CoA + H2O => (R)-3-Hydroxybutanoate + CoA + H+ in the cytosol. R hydroxy acyl CoA thioesterase  C40, encoded by k141_60_45.

Subsystem: Fatty Acid Degradation